# Cardiolipin Biosynthesis CL(8:0/8:0/i-13:0/19:0) (PW352136)

Organism: Homo sapiens
Category: Metabolic

## Description
Cardiolipin (CL) is an important component of the inner mitochondrial membrane where it constitutes about 20% of the total lipid composition. It is essential for the optimal function of numerous enzymes that are involved in mitochondrial energy metabolism (Wikipedia). Cardiolipin biosynthesis occurs mainly in the mitochondria, but there also exists an alternative synthesis route for CDP-diacylglycerol that takes place in the endoplasmic reticulum. This second route may supplement this pathway. All membrane-localized enzymes are coloured dark green in the image. First, dihydroxyacetone phosphate (or glycerone phosphate) from glycolysis is used by the cytosolic enzyme glycerol-3-phosphate dehydrogenase [NAD(+)] to synthesize sn-glycerol 3-phosphate. Second, the mitochondrial outer membrane enzyme glycerol-3-phosphate acyltransferase esterifies an acyl-group to the sn-1 position of sn-glycerol 3-phosphate to form 1-acyl-sn-glycerol 3-phosphate (lysophosphatidic acid or LPA). Third, the enzyme 1-acyl-sn-glycerol-3-phosphate acyltransferase converts LPA into phosphatidic acid (PA or 1,2-diacyl-sn-glycerol 3-phosphate) by esterifying an acyl-group to the sn-2 position of the glycerol backbone. PA is then transferred to the inner mitochondrial membrane to continue cardiolipin synthesis. Fourth, magnesium-dependent phosphatidate cytidylyltransferase catalyzes the conversion of PA into CDP-diacylglycerol. Fifth, CDP-diacylglycerol--glycerol-3-phosphate 3-phosphatidyltransferase synthesizes phosphatidylglycerophosphate (PGP). Sixth, phosphatidylglycerophosphatase and protein-tyrosine phosphatase dephosphorylates PGP to form phosphatidylglycerol (PG). Last, cardiolipin synthase catalyzes the synthesis of cardiolipin by transferring a phosphatidyl group from a second CDP-diacylglycerol to PG. It requires a divalent metal cation cofactor.

## Proteins
Glycerol-3-phosphate dehydrogenase [NAD(+)], cytoplasmic (GPD1, P21695); 1-Acyl-sn-glycerol-3-phosphate acyltransferase epsilon (AGPAT5, Q9NUQ2); Phosphatidate cytidylyltransferase 2 (CDS2, O95674); CDP-diacylglycerol--glycerol-3-phosphate 3-phosphatidyltransferase, mitochondrial (PGS1, Q32NB8); Phosphatidylglycerophosphatase and protein-tyrosine phosphatase 1 (PTPMT1, Q8WUK0); Cardiolipin synthase (CRLS1, Q9UJA2); Glycerol-3-phosphate acyltransferase

## Genes in the diagram
GPAM

## Metabolites
Coenzyme A; Cytidine monophosphate; Cytidine triphosphate; Dihydroxyacetone phosphate; Glycerol 3-phosphate; Hydrogen Ion; LysoPA(8:0/0:0); NAD; NADH; Octanoyl-CoA; PA(8:0/8:0); PG(16:0/16:0); Phosphate; Pyrophosphate; Water

## Reactions among these elements
1. Dihydroxyacetone phosphate + NADH => Glycerol 3-phosphate + NAD; catalysed by Glycerol-3-phosphate dehydrogenase [NAD(+)], cytoplasmic (GPD1)
2. Octanoyl-CoA + Glycerol 3-phosphate => Coenzyme A + LysoPA(8:0/0:0); catalysed by Glycerol-3-phosphate acyltransferase (GPAM)
3. LysoPA(8:0/0:0) + Octanoyl-CoA => Coenzyme A + PA(8:0/8:0); catalysed by 1-Acyl-sn-glycerol-3-phosphate acyltransferase epsilon

## References
PMID 16678169, PMID 21173190, PMID 22409430, PMID 16460752